Amino sugar and nucleotide sugar metabolism in Saccharomyces cerevisiae (strain ATCC 204508 / S288c)
Subsystem of Path2Models BMID000000141353, a genome-scale metabolic model of Saccharomyces cerevisiae (strain ATCC 204508 / S288c). It holds 28 reactions and 54 genes.
The model assigns no subsystems; reactions are grouped by the KEGG pathway of their KEGG reaction, so a group may be only a fragment of its pathway. Arrows are two-way because the pipeline did not curate directions.

- UDP-D-glucose(2-) <=> UDP-alpha-D-galactose in the intracellular. UDP-glucose 4-epimerase (EC 5.1.3.2), encoded by GAL10 or MetaCyc_YBR019C_MONOMER.
- alpha-D-galactose 1-phosphate(2-) + UDP-D-glucose(2-) <=> alpha-D-glucose 1-phosphate(2-) + UDP-alpha-D-galactose in the intracellular. UDP-glucose:alpha-D-galactose-1-phosphate uridylyltransferase (EC 2.7.7.12), encoded by GAL7 or MetaCyc_YBR018C_MONOMER.
- alpha-D-glucose 6-phosphate(2-) <=> alpha-D-glucose 1-phosphate(2-) in the intracellular. alpha-D-Glucose 1-phosphate 1,6-phosphomutase (EC 5.4.2.10, 5.4.2.2, 5.4.2.5, 5.4.2.6, 5.4.2.8), encoded by PGM1 or PGM2 or PRM15 or MetaCyc_YMR105C_MONOMER or MetaCyc_YKL127W_MONOMER.
- H(+) + diphosphate(3-) + UDP-D-glucose(2-) <=> H(+) + UTP (3-) + alpha-D-glucose 1-phosphate(2-) in the intracellular. UTP:alpha-D-glucose-1-phosphate uridylyltransferase (EC 2.7.7.9), encoded by YHL012W or UGP1 or MetaCyc_YKL035W_MONOMER or MetaCyc_YHL012W_MONOMER.
- H(+) + diphosphate(3-) + UDP-N-acetyl-alpha-D-glucosamine(2-) <=> H(+) + UTP (3-) + N-acetyl-alpha-D-glucosamine 1-phosphate(2-) in the intracellular. UTP:N-acetyl-alpha-D-glucosamine-1-phosphate uridylyltransferase (EC 2.7.7.23), encoded by QRI1 or MetaCyc_YDL103C_MONOMER.
- N-acetyl-D-glucosamine 6-phosphate <=> N-acetyl-alpha-D-glucosamine 1-phosphate(2-) in the intracellular. N-Acetyl-D-glucosamine 1-phosphate 1,6-phosphomutase (EC 5.4.2.3), encoded by PCM1 or MetaCyc_YEL058W_MONOMER.
- H(+) + diphosphate(3-) + UDP-alpha-D-galactose <=> H(+) + UTP (3-) + alpha-D-galactose 1-phosphate(2-) in the intracellular. UTP:alpha-D-galactose-1-phosphate uridylyltransferase (EC 2.7.7.10), encoded by GAL7.
- H(+) + alpha-D-galactose 1-phosphate(2-) + ADP <=> ATP + D-galactopyranose in the intracellular. ATP:D-galactose 1-phosphotransferase (EC 2.7.1.6), encoded by GAL1 or GAL3.
- H(+) + CoA + N-acetyl-D-glucosamine 6-phosphate <=> acetyl-CoA(4-) + 2-ammonio-2-deoxy-D-glucopyranose 6-phosphate(1-) in the intracellular. acetyl-CoA:D-glucosamine-6-phosphate N-acetyltransferase (EC 2.3.1.4), encoded by GNA1 or MetaCyc_YFL017C_MONOMER.
- L-glutamine zwitterion + beta-D-fructofuranose 6-phosphate(2-) <=> 2-ammonio-2-deoxy-D-glucopyranose 6-phosphate(1-) + L-glutamate in the intracellular. L-glutamine:D-fructose-6-phosphate isomerase (deaminating) (EC 2.6.1.16), encoded by GFA1 or MetaCyc_YKL104C_MONOMER.
- H(+) + 2-ammonio-2-deoxy-D-glucopyranose 6-phosphate(1-) + ADP <=> ATP + 2-ammonio-2-deoxy-D-glucopyranose in the intracellular. ATP:D-glucosamine 6-phosphotransferase (EC 2.7.1.1, 2.7.1.59, 2.7.1.8), encoded by GLK1 or HXK1 or HXK2.
- H2O + 2-ammonio-2-deoxy-D-glucopyranose 6-phosphate(1-) <=> NH4(+) + beta-D-fructofuranose 6-phosphate(2-) in the intracellular. D-glucosamine-6-phosphate aminohydrolase (ketol isomerizing) (EC 3.5.99.6), encoded by GFA1.
- beta-D-fructofuranose 6-phosphate(2-) <=> alpha-D-glucose 6-phosphate(2-) in the intracellular. alpha-D-Glucose 6-phosphate ketol-isomerase (EC 5.3.1.9), encoded by PGI1 or MetaCyc_YBR196C_MONOMER.
- H(+) + alpha-D-glucose 6-phosphate(2-) + ADP <=> ATP + alpha-D-glucose in the intracellular. ATP:alpha-D-glucose 6-phosphotransferase (EC 2.7.1.1, 2.7.1.2), encoded by GLK1 or HXK1 or HXK2 or MetaCyc_G3O_32501_MONOMER or MetaCyc_YFR053C_MONOMER or MetaCyc_YGL253W_MONOMER.
- an oligophosphate + alpha-D-glucose <=> an oligophosphate + alpha-D-glucose 6-phosphate(2-) in the intracellular. Polyphosphate:D-glucose 6-phosphotransferase (EC 2.7.1.63), encoded by GLK1 or HXK1 or HXK2.
- H(+) + ADP + beta-D-fructofuranose 6-phosphate(2-) <=> beta-D-fructofuranose + ATP in the intracellular. ATP:D-fructose 6-phosphotransferase (EC 2.7.1.1, 2.7.1.4), encoded by GLK1 or HXK1 or HXK2 or MetaCyc_YGL253W_MONOMER or MetaCyc_YFR053C_MONOMER.
- beta-D-fructofuranose 6-phosphate(2-) <=> D-mannopyranose 6-phosphate(2-) in the intracellular. D-mannose-6-phosphate aldose-ketose-isomerase (EC 5.3.1.8), encoded by PMI40 or MetaCyc_YER003C_MONOMER.
- H(+) + D-mannopyranose 6-phosphate(2-) + ADP <=> D-mannopyranose + ATP in the intracellular. ATP:D-mannose 6-phosphotransferase (EC 2.7.1.1, 2.7.1.7), encoded by GLK1 or HXK1 or HXK2 or MetaCyc_YFR053C_MONOMER or MetaCyc_YGL253W_MONOMER.
- 2 H(+) + D-mannopyranose 6-phosphate(2-) + Protein histidine <=> D-mannopyranose + Protein N(pi)-phospho-L-histidine in the intracellular. Protein-N(pai)-phosphohistidine:sugar N(pai)-phosphotransferase (EC 2.7.1.69), encoded by GLK1 or HXK1 or HXK2.
- alpha-D-mannose 1-phosphate(2-) <=> D-mannopyranose 6-phosphate(2-) in the intracellular. D-mannose 6-phosphate 1,6-phosphomutase (EC 5.4.2.8), encoded by SEC53 or MetaCyc_YFL045C_MONOMER.
- H2O + N-acetyl-D-glucosamine 6-phosphate <=> acetate + 2-ammonio-2-deoxy-D-glucopyranose 6-phosphate(1-) in the intracellular. N-Acetyl-D-glucosamine-6-phosphate amidohydrolase (EC 3.5.1.25), encoded by GNA1.
- H2O + chitin <=> acetate + chitosan in the intracellular. Chitin amidohydrolase (EC 3.5.1.41), encoded by CDA1 or CDA2 or MetaCyc_YLR307W_MONOMER or MetaCyc_YLR308W_MONOMER.
- 2 ferrocytochrome b5 + NAD(+) <=> NADH(2-) + 2 ferricytochrome b5 in the intracellular. NADH:ferricytochrome-b5 oxidoreductase (EC 1.6.2.2), encoded by CBR1 or MCR1 or MetaCyc_YKL150W_MONOMER or MetaCyc_YIL043C_MONOMER.
- H(+) + GTP + alpha-D-mannose 1-phosphate(2-) <=> diphosphate(3-) + GDP-alpha-D-mannose in the intracellular. GTP:alpha-D-mannose-1-phosphate guanylyltransferase (EC 2.7.7.13), encoded by PSA1 or MetaCyc_YDL055C_MONOMER.
- H(+) + GDP-alpha-D-mannose + phosphate <=> H(+) + GDP(2-) + alpha-D-mannose 1-phosphate(2-) in the intracellular. GDP:D-mannose-1-phosphate guanylyltransferase (EC 2.7.7.22), encoded by PSA1.
- H2O + chitin <=> N-acetyl-D-glucosaminide + chitin in the intracellular. [1,4-(N-Acetyl-beta-D-glucosaminyl)]n glycanohydrolase (EC 3.2.1.14), encoded by CTS2 or CTS1.
- H2O + chitin <=> N-acetyl-D-glucosamine + chitin in the intracellular. D-Mannitol:NAD+ 2-oxidoreductase (EC 3.2.1.14), encoded by CTS2 or CTS1.
- UDP + chitin <=> UDP-N-acetyl-alpha-D-glucosamine(2-) + chitin in the intracellular. UDP-N-acetyl-D-glucosamine:chitin 4-beta-N-acetylglucosaminyl-transferase (EC 2.4.1.16), encoded by CHS3 or CHS2 or CHS1 or MetaCyc_YLR330W_MONOMER or MetaCyc_YNL192W_MONOMER or MetaCyc_YBR023C_MONOMER or MetaCyc_YBR038W_MONOMER.